One subsystem of YT_bin_39_pep (JianfengLiu1/Biohydrogen_GEMs_iMeta), a genome-scale metabolic model of an organism or community that the file does not name: 6 reactions and 4 genes.
The model file names no subsystems; reactions are grouped by the subsystem or pathway that their identifiers have in BiGG, VMH, KEGG or MetaCyc, so a group may be only a fragment of its pathway.

1. Glutaminase, EC 1.4.1.13, 1.4.7.1, 3.5.1.2, 3.5.1.38, 4.3.3.6, 6.3.4.2, 6.3.5.2, 6.3.5.4, 6.3.5.5
   L-Glutamine + H2O → L-Glutamate + Ammonium  (cytosol)
   Genes: YT_bin_39_GM001071 or YT_bin_39_GM001556

2. Glutamate Decarboxylase, EC 4.1.1.15
   L-Glutamate + H+ → 4-Aminobutanoate + CO2  (cytosol)
   Genes: YT_bin_39_GM000468

3. Glutamate dehydrogenase  NAD, EC 1.4.1.2, 1.4.1.3, 1.4.1.4
   L-Glutamate + H2O + Nicotinamide adenine dinucleotide ⇌ 2-Oxoglutarate + H+ + Nicotinamide adenine dinucleotide - reduced + Ammonium  (cytosol)
   Genes: YT_bin_39_GM000114

4. Glutamate dehydrogenase (NADP), EC 1.4.1.13, 1.4.1.3, 1.4.1.4
   L-Glutamate + H2O + Nicotinamide adenine dinucleotide phosphate ⇌ 2-Oxoglutarate + H+ + Nicotinamide adenine dinucleotide phosphate - reduced + Ammonium  (cytosol)
   Genes: YT_bin_39_GM000114

5. Glutamate synthase  NADH2, EC 1.4.1.14
   2-Oxoglutarate + L-Glutamine + H+ + Nicotinamide adenine dinucleotide - reduced → 2 L-Glutamate + Nicotinamide adenine dinucleotide  (cytosol)
   Genes: YT_bin_39_GM001556

6. Glutamate synthase (NADPH), EC 1.4.1.13
   2-Oxoglutarate + L-Glutamine + H+ + Nicotinamide adenine dinucleotide phosphate - reduced → 2 L-Glutamate + Nicotinamide adenine dinucleotide phosphate  (cytosol)
   Genes: YT_bin_39_GM001556

Subsystem: Glutamate metabolism